# Cardiolipin Biosynthesis CL(a-13:0/15:0/25:0/a-25:0) (SMP0311261)

Organism: Mus musculus
Category: Metabolite Pathway / Metabolic

## Summary
Cardiolipin (CL) is an important component of the inner mitochondrial membrane where it constitutes about 20% of the total lipid composition. It is essential for the optimal function of numerous enzymes that are involved in mitochondrial energy metabolism (Wikipedia). Cardiolipin biosynthesis occurs mainly in the mitochondria, but there also exists an alternative synthesis route for CDP-diacylglycerol that takes place in the endoplasmic reticulum. This second route may supplement this pathway. All membrane-localized enzymes are coloured dark green in the image. First, dihydroxyacetone phosphate (or glycerone phosphate) from glycolysis is used by the cytosolic enzyme glycerol-3-phosphate dehydrogenase [NAD(+)] to synthesize sn-glycerol 3-phosphate. Second, the mitochondrial outer membrane enzyme glycerol-3-phosphate acyltransferase esterifies an acyl-group to the sn-1 position of sn-glycerol 3-phosphate to form 1-acyl-sn-glycerol 3-phosphate (lysophosphatidic acid or LPA). Third, the enzyme 1-acyl-sn-glycerol-3-phosphate acyltransferase converts LPA into phosphatidic acid (PA or 1,2-diacyl-sn-glycerol 3-phosphate) by esterifying an acyl-group to the sn-2 position of the glycerol backbone. PA is then transferred to the inner mitochondrial membrane to continue cardiolipin synthesis. Fourth, magnesium-dependent phosphatidate cytidylyltransferase catalyzes the conversion of PA into CDP-diacylglycerol. Fifth, CDP-diacylglycerol--glycerol-3-phosphate 3-phosphatidyltransferase synthesizes phosphatidylglycerophosphate (PGP). Sixth, phosphatidylglycerophosphatase and protein-tyrosine phosphatase dephosphorylates PGP to form phosphatidylglycerol (PG). Last, cardiolipin synthase catalyzes the synthesis of cardiolipin by transferring a phosphatidyl group from a second CDP-diacylglycerol to PG. It requires a divalent metal cation cofactor.

## Reactions among these elements
1. Dihydroxyacetone phosphate + NADH => Glycerol 3-phosphate + NAD; enzyme: Glycerol-3-phosphate dehydrogenase [NAD(+)], cytoplasmic (Gpd1)
2. Anteisotridecanoyl-CoA + Glycerol 3-phosphate => Coenzyme A + LysoPA(a-13:0/0:0); enzyme: Glycerol-3-phosphate acyltransferase

## Proteins
Glycerol-3-phosphate dehydrogenase [NAD(+)], cytoplasmic (Gpd1, P13707); Glycerol-3-phosphate dehydrogenase [NAD(+)], cytoplasmic (Gpd1, Q5DTS5); 1-Acyl-sn-glycerol-3-phosphate acyltransferase epsilon (Agpat5, Q9D1E8); 1-acyl-sn-glycerol-3-phosphate acyltransferase epsilon (Agpat5, Q8CGN6); Phosphatidate cytidylyltransferase 2 (Cds2, Q99L43); Phosphatidate cytidylyltransferase 2 (Cds2, Q6NSU1); CDP-diacylglycerol--glycerol-3-phosphate 3-phosphatidyltransferase, mitochondrial (Pgs1, Q8BHF7); CDP-diacylglycerol--glycerol-3-phosphate 3-phosphatidyltransferase, mitochondrial (Pgs1, Q8R4R7); Phosphatidylglycerophosphatase and protein-tyrosine phosphatase 1 (Ptpmt1, Q66GT5); Phosphatidylglycerophosphatase and protein-tyrosine phosphatase 1 (Ptpmt1, Q9D622); Glycerol-3-phosphate acyltransferase; Cardiolipin synthase

## Genes in the diagram
Gpam, Crls1

## Metabolites
Anteisotridecanoyl-CoA; Coenzyme A; Cytidine monophosphate; Cytidine triphosphate; Dihydroxyacetone phosphate; Glycerol 3-phosphate; Hydrogen Ion; LysoPA(a-13:0/0:0); NAD; NADH; Pentadecanoyl-CoA; PG(16:0/16:0); Phosphate; Pyrophosphate; Water

## References
PMID 3027100, PMID 3755721, PMID 3015943, PMID 1721057, PMID 16682971, PMID 16141072